brain_model (sysbiolux/ISB705MetabolicNetworkModeling): Oxidative phosphorylation (part 1 of 3)
Organism: Homo sapiens
9 reactions and 99 genes.

1. Inorganic Diphosphatase (PPAm), EC 3.6.1.1
   H2O + Pyrophosphate => Hydrogen Ion + 2 Phosphate  (mitochondrion)
   Genes: PPA2 or PPA2 or PPA2 or PPA2

2. "Ubiquinol-6 Cytochrome C Reductase, Complex Iii" (CYOR_u10m)
   2 Hydrogen Ion [mitochondrion] + QH2 [mitochondrion] + 2 Ferricytochrome C [mitochondrion] => Ubiquinone-1 [mitochondrion] + 2 Ferrocytochrome C [mitochondrion] + 4 Hydrogen Ion [mitochondrial intermembrane space]
   Genes: (UQCRC1 and UQCRH and MT-CYB and UQCR10 and UQCR11 and UQCRC2 and UQCRFS1 and CYC1 and UQCRQ and UQCRB) or (UQCRC1 and UQCRH and MT-CYB and UQCR10 and UQCR11 and UQCRC2 and CYC1 and UQCRFS1 and UQCRQ and UQCRB)

3. "Cytochrome C Oxidase, Mitochondrial Complex Iv" (CYOOm3)
   Oxygen [mitochondrion] + 7.92 Hydrogen Ion [mitochondrion] + 4 Ferrocytochrome C [mitochondrion] => 1.96 H2O [mitochondrion] + 0.02 Superoxide [mitochondrion] + 4 Ferricytochrome C [mitochondrion] + 4 Hydrogen Ion [mitochondrial intermembrane space]
   Genes: COX8A and COX7A2 and COX5B and COX4I1 and COX8C and COX7A2L and COX7C and MT-CO1 and COX7B and COX6A2 and COX6C and MT-CO2 and COX5A and COX6B2 and MT-CO3 and COX7B2 and COX7A1 and COX6B1 and COX4I2 and COX6A1

4. ATP Synthase (Four Protons for One ATP) (ATPS4m), EC 3.6.3.14
   ADP [mitochondrion] + Phosphate [mitochondrion] + 4 Hydrogen Ion [mitochondrial intermembrane space] => 3 Hydrogen Ion [mitochondrion] + H2O [mitochondrion] + ATP [mitochondrion]
   Genes: ((ATP5F1D and ATP5F1A and ATP5F1B and ATP5F1C and ATP5F1E) or (ATP5F1A and ATP5F1D and ATP5F1E and ATP5F1B and ATP5F1C) or (ATP5F1D and ATP5F1C and ATP5F1A and ATP5F1E and ATP5F1B) or (ATP5F1A and ATP5F1D and ATP5F1B and ATP5F1C and ATP5F1E) or (ATP5F1D and ATP5F1A and ATP5F1E and ATP5F1B and ATP5F1C) or (ATP5F1D and ATP5F1A and ATP5F1B and ATP5F1C and ATP5F1E) or (ATP5F1D and ATP5F1A and ATP5F1E and ATP5F1B and ATP5F1C) or (ATP5F1D and ATP5F1A and ATP5F1C and ATP5F1B and ATP5F1E) or (ATP5F1A and ATP5F1C and ATP5F1D and ATP5F1B and ATP5F1E) or (ATP5F1D and ATP5F1A and ATP5F1B and ATP5F1C and ATP5F1E) or (ATP5F1D and ATP5F1E and ATP5F1B and ATP5F1C and ATP5F1A) or (ATP5F1D and ATP5F1B and ATP5F1C and ATP5F1A and ATP5F1E) or (ATP5F1D and ATP5F1C and ATP5F1B and ATP5F1A and ATP5F1E) or (ATP5F1C and ATP5F1D and ATP5F1E and ATP5F1B and ATP5F1A) or (ATP5F1D and ATP5F1A and ATP5F1C and ATP5F1E and ATP5F1B) or (ATP5F1D and ATP5F1A and ATP5F1E and ATP5F1B and ATP5F1C) or (ATP5F1D and ATP5F1C and ATP5F1A and ATP5F1B and ATP5F1E) or (ATP5F1D and ATP5F1B and ATP5F1C and ATP5F1A and ATP5F1E) or (ATP5F1C and ATP5F1D and ATP5F1B and ATP5F1A and ATP5F1E) or (ATP5F1D and ATP5F1E and ATP5F1B and ATP5F1C and ATP5F1A) or (ATP5F1C and ATP5F1D and ATP5F1A and ATP5F1B and ATP5F1E) or (ATP5F1D and ATP5F1C and ATP5F1E and ATP5F1B and ATP5F1A) or (ATP5F1A and ATP5F1C and ATP5F1D and ATP5F1E and ATP5F1B) or (ATP5F1C and ATP5F1D and ATP5F1A and ATP5F1E and ATP5F1B)) and ((ATP5MG and NSF and ATP5PD and ATP5MF and ATP5PF and ATP5MC1 and ATP5ME and ATP5PB) or (ATP5MC3 and NSF and ATP5PB and ATP5PD and ATP5ME and ATP5MG and ATP5MF and ATP5PF) or (NSF and ATP5PB and ATP5PD and ATP5ME and ATP5MG and ATP5MC2 and ATP5MF and ATP5PF) or (ATP5MG and NSF and ATP5PD and ATP5PF and ATP5MF and ATP5MC3 and ATP5ME and ATP5PB) or (NSF and ATP5PB and ATP5PD and ATP5MC1 and ATP5ME and ATP5MG and ATP5MF and ATP5PF) or (ATP5MC3 and NSF and ATP5MF and ATP5PB and ATP5PD and ATP5ME and ATP5MG and ATP5PF) or (ATP5MG and NSF and ATP5PD and ATP5MF and ATP5PF and ATP5PB and ATP5MC3 and ATP5ME) or (ATP5MC3 and ATP5MG and NSF and ATP5PD and ATP5PB and ATP5MF and ATP5PF and ATP5ME) or (ATP5MG and NSF and ATP5PD and ATP5PB and ATP5PF and ATP5MF and ATP5MC3 and ATP5ME) or (NSF and ATP5MF and ATP5PD and ATP5PF and ATP5MC1 and ATP5ME and ATP5PB and ATP5MG) or (ATP5MG and ATP5MC2 and NSF and ATP5PD and ATP5PF and ATP5MF and ATP5ME and ATP5PB) or (ATP5MG and NSF and ATP5PD and ATP5MF and ATP5PB and ATP5PF and ATP5MC3 and ATP5ME) or (ATP5MG and NSF and ATP5MC1 and ATP5MF and ATP5PB and ATP5PD and ATP5PF and ATP5ME) or (ATP5MG and NSF and ATP5PD and ATP5MF and ATP5MC3 and ATP5PF and ATP5ME and ATP5PB) or (NSF and ATP5PD and ATP5ME and ATP5PB and ATP5MG and ATP5MF and ATP5PF and ATP5MC3) or (NSF and ATP5MF and ATP5PB and ATP5PD and ATP5MC1 and ATP5ME and ATP5MG and ATP5PF) or (ATP5MG and NSF and ATP5MC1 and ATP5PD and ATP5MF and ATP5PF and ATP5ME and ATP5PB) or (NSF and ATP5PD and ATP5ME and ATP5PB and ATP5MG and ATP5PF and ATP5MC3 and ATP5MF) or (NSF and ATP5MF and ATP5PD and ATP5ME and ATP5PB and ATP5MG and ATP5MC3 and ATP5PF) or (ATP5MG and ATP5MC2 and NSF and ATP5PD and ATP5MF and ATP5PB and ATP5PF and ATP5ME) or (NSF and ATP5PD and ATP5PF and ATP5ME and ATP5PB and ATP5MG and ATP5MC3 and ATP5MF) or (NSF and ATP5PF and ATP5PB and ATP5PD and ATP5ME and ATP5MG and ATP5MC2 and ATP5MF) or (ATP5MG and ATP5MC2 and NSF and ATP5PD and ATP5MF and ATP5PF and ATP5ME and ATP5PB) or (ATP5MC3 and NSF and ATP5PB and ATP5PD and ATP5ME and ATP5MG and ATP5MF and ATP5PF) or (ATP5MG and NSF and ATP5PD and ATP5PB and ATP5PF and ATP5MF and ATP5MC3 and ATP5ME) or (NSF and ATP5MF and ATP5PB and ATP5PD and ATP5ME and ATP5MG and ATP5MC2 and ATP5PF) or (NSF and ATP5PD and ATP5MC1 and ATP5ME and ATP5PB and ATP5MG and ATP5MF and ATP5PF) or (ATP5MC3 and ATP5MG and NSF and ATP5PD and ATP5MF and ATP5PB and ATP5PF and ATP5ME) or (ATP5MG and NSF and ATP5MC1 and ATP5MF and ATP5PD and ATP5PF and ATP5ME and ATP5PB) or (NSF and ATP5PB and ATP5PF and ATP5PD and ATP5MC1 and ATP5ME and ATP5MG and ATP5MF) or (NSF and ATP5MF and ATP5PB and ATP5PD and ATP5ME and ATP5MC3 and ATP5MG and ATP5PF) or (ATP5MG and ATP5MC2 and NSF and ATP5PD and ATP5MF and ATP5PB and ATP5PF and ATP5ME) or (ATP5MG and NSF and ATP5MC1 and ATP5PB and ATP5PD and ATP5MF and ATP5PF and ATP5ME) or (ATP5MG and NSF and ATP5PD and ATP5MC2 and ATP5PB and ATP5PF and ATP5MF and ATP5ME) or (ATP5MG and NSF and ATP5MC1 and ATP5PD and ATP5MF and ATP5PF and ATP5ME and ATP5PB) or (NSF and ATP5PD and ATP5ME and ATP5MC3 and ATP5PB and ATP5MG and ATP5MF and ATP5PF) or (ATP5MC2 and NSF and ATP5MF and ATP5PB and ATP5PD and ATP5ME and ATP5MG and ATP5PF) or (NSF and ATP5MF and ATP5PB and ATP5PD and ATP5ME and ATP5MG and ATP5MC3 and ATP5PF) or (ATP5MC3 and ATP5MG and NSF and ATP5PD and ATP5MF and ATP5PF and ATP5PB and ATP5ME) or (NSF and ATP5PB and ATP5PD and ATP5PF and ATP5ME and ATP5MG and ATP5MC3 and ATP5MF) or (ATP5MG and NSF and ATP5PD and ATP5PF and ATP5PB and ATP5MF and ATP5MC3 and ATP5ME) or (NSF and ATP5PB and ATP5PF and ATP5PD and ATP5ME and ATP5MC3 and ATP5MG and ATP5MF) or (NSF and ATP5PB and ATP5PD and ATP5ME and ATP5MC3 and ATP5MG and ATP5MF and ATP5PF) or (NSF and ATP5PF and ATP5PD and ATP5MC1 and ATP5ME and ATP5PB and ATP5MG and ATP5MF) or (ATP5MG and NSF and ATP5MC1 and ATP5PD and ATP5PB and ATP5PF and ATP5MF and ATP5ME) or (ATP5MG and NSF and ATP5PD and ATP5PB and ATP5PF and ATP5MF and ATP5MC1 and ATP5ME) or (ATP5MC3 and NSF and ATP5PB and ATP5PD and ATP5ME and ATP5MG and ATP5MF and ATP5PF) or (ATP5MG and NSF and ATP5PD and ATP5MF and ATP5PF and ATP5MC1 and ATP5ME and ATP5PB) or (ATP5MG and NSF and ATP5MC1 and ATP5PD and ATP5MF and ATP5PF and ATP5PB and ATP5ME) or (ATP5MG and NSF and ATP5PD and ATP5MF and ATP5PF and ATP5ME and ATP5MC3 and ATP5PB) or (ATP5MG and ATP5MC2 and NSF and ATP5PD and ATP5PB and ATP5PF and ATP5MF and ATP5ME) or (ATP5MG and ATP5MC2 and NSF and ATP5PD and ATP5PF and ATP5MF and ATP5PB and ATP5ME) or (ATP5MG and NSF and ATP5MC1 and ATP5PF and ATP5PB and ATP5PD and ATP5MF and ATP5ME) or (ATP5MG and NSF and ATP5MC1 and ATP5PD and ATP5PB and ATP5PF and ATP5MF and ATP5ME) or (ATP5MG and NSF and ATP5PD and ATP5MF and ATP5MC2 and ATP5PB and ATP5PF and ATP5ME) or (NSF and ATP5PB and ATP5PD and ATP5ME and ATP5MG and ATP5MF and ATP5PF and ATP5MC3) or (ATP5MG and NSF and ATP5MC1 and ATP5MF and ATP5PB and ATP5PD and ATP5PF and ATP5ME) or (ATP5MG and NSF and ATP5PD and ATP5PB and ATP5PF and ATP5MF and ATP5ME and ATP5MC3) or (ATP5MG and NSF and ATP5PD and ATP5MF and ATP5PF and ATP5PB and ATP5MC1 and ATP5ME) or (NSF and ATP5PB and ATP5PD and ATP5PF and ATP5ME and ATP5MG and ATP5MC2 and ATP5MF) or (ATP5MC3 and NSF and ATP5PB and ATP5PD and ATP5ME and ATP5MG and ATP5PF and ATP5MF) or (NSF and ATP5PD and ATP5ME and ATP5PB and ATP5MG and ATP5MC2 and ATP5MF and ATP5PF) or (ATP5MG and ATP5MC2 and NSF and ATP5PD and ATP5MF and ATP5PB and ATP5PF and ATP5ME) or (ATP5MC2 and NSF and ATP5MF and ATP5PD and ATP5ME and ATP5PB and ATP5MG and ATP5PF) or (ATP5MG and NSF and ATP5PD and ATP5MF and ATP5MC2 and ATP5PB and ATP5PF and ATP5ME) or (ATP5MG and NSF and ATP5PD and ATP5PB and ATP5MF and ATP5PF and ATP5MC1 and ATP5ME) or (ATP5MC3 and ATP5MG and NSF and ATP5PD and ATP5PB and ATP5MF and ATP5PF and ATP5ME) or (NSF and ATP5PF and ATP5PB and ATP5PD and ATP5ME and ATP5MG and ATP5MF and ATP5MC3) or (ATP5MC3 and NSF and ATP5PD and ATP5ME and ATP5PB and ATP5MG and ATP5MF and ATP5PF) or (ATP5MC2 and NSF and ATP5PB and ATP5PD and ATP5ME and ATP5MG and ATP5PF and ATP5MF) or (ATP5MG and NSF and ATP5PD and ATP5MF and ATP5PB and ATP5PF and ATP5MC1 and ATP5ME) or (NSF and ATP5PD and ATP5MC1 and ATP5ME and ATP5PB and ATP5MG and ATP5PF and ATP5MF) or (ATP5MC3 and NSF and ATP5MF and ATP5PB and ATP5PD and ATP5ME and ATP5MG and ATP5PF) or (ATP5MC2 and NSF and ATP5PB and ATP5PD and ATP5ME and ATP5MG and ATP5MF and ATP5PF) or (NSF and ATP5PB and ATP5PD and ATP5ME and ATP5MG and ATP5MF and ATP5PF and ATP5MC3) or (ATP5MG and NSF and ATP5PD and ATP5MF and ATP5PB and ATP5PF and ATP5ME and ATP5MC3) or (ATP5MC3 and NSF and ATP5PF and ATP5PD and ATP5ME and ATP5PB and ATP5MG and ATP5MF) or (ATP5MG and NSF and ATP5PD and ATP5PB and ATP5MF and ATP5PF and ATP5MC1 and ATP5ME) or (ATP5MG and NSF and ATP5PD and ATP5PF and ATP5MF and ATP5MC2 and ATP5PB and ATP5ME) or (ATP5MG and NSF and ATP5MC1 and ATP5PD and ATP5MF and ATP5PF and ATP5ME and ATP5PB) or (NSF and ATP5PB and ATP5PD and ATP5ME and ATP5MG and ATP5MC2 and ATP5MF and ATP5PF) or (NSF and ATP5MF and ATP5PF and ATP5PB and ATP5PD and ATP5MC1 and ATP5ME and ATP5MG) or (NSF and ATP5PF and ATP5PD and ATP5ME and ATP5PB and ATP5MG and ATP5MF and ATP5MC3) or (ATP5MC3 and NSF and ATP5MF and ATP5PB and ATP5PD and ATP5ME and ATP5MG and ATP5PF) or (ATP5MG and ATP5MC2 and NSF and ATP5PD and ATP5PF and ATP5MF and ATP5ME and ATP5PB) or (NSF and ATP5MF and ATP5PD and ATP5ME and ATP5PB and ATP5MG and ATP5PF and ATP5MC3) or (ATP5MG and NSF and ATP5PD and ATP5MF and ATP5PB and ATP5PF and ATP5MC3 and ATP5ME) or (ATP5MG and NSF and ATP5PD and ATP5MF and ATP5PB and ATP5PF and ATP5MC1 and ATP5ME) or (ATP5MG and ATP5MC2 and NSF and ATP5PD and ATP5PB and ATP5MF and ATP5PF and ATP5ME) or (ATP5MC3 and ATP5MG and NSF and ATP5PD and ATP5MF and ATP5PB and ATP5PF and ATP5ME) or (ATP5MG and NSF and ATP5PD and ATP5PF and ATP5MF and ATP5ME and ATP5MC3 and ATP5PB) or (ATP5MC2 and NSF and ATP5PD and ATP5PF and ATP5ME and ATP5PB and ATP5MG and ATP5MF) or (ATP5MC2 and NSF and ATP5MF and ATP5PB and ATP5PF and ATP5PD and ATP5ME and ATP5MG) or (ATP5MC3 and NSF and ATP5PD and ATP5ME and ATP5PB and ATP5MG and ATP5PF and ATP5MF) or (NSF and ATP5PF and ATP5PB and ATP5PD and ATP5ME and ATP5MC3 and ATP5MG and ATP5MF) or (NSF and ATP5PF and ATP5PD and ATP5ME and ATP5MC3 and ATP5PB and ATP5MG and ATP5MF) or (ATP5MG and NSF and ATP5PD and ATP5MF and ATP5MC3 and ATP5PF and ATP5ME and ATP5PB) or (ATP5MG and NSF and ATP5MC1 and ATP5PF and ATP5PD and ATP5MF and ATP5ME and ATP5PB) or (ATP5MG and NSF and ATP5PD and ATP5PB and ATP5MF and ATP5MC1 and ATP5PF and ATP5ME) or (ATP5MG and NSF and ATP5PD and ATP5PF and ATP5MF and ATP5ME and ATP5MC3 and ATP5PB) or (ATP5MC3 and ATP5MG and NSF and ATP5PD and ATP5MF and ATP5PB and ATP5PF and ATP5ME) or (ATP5MG and NSF and ATP5MC1 and ATP5PB and ATP5PD and ATP5MF and ATP5PF and ATP5ME) or (ATP5MG and NSF and ATP5PD and ATP5MF and ATP5PB and ATP5MC1 and ATP5PF and ATP5ME) or (NSF and ATP5MF and ATP5PD and ATP5ME and ATP5PB and ATP5MG and ATP5PF and ATP5MC3) or (NSF and ATP5PB and ATP5PD and ATP5ME and ATP5MG and ATP5MC3 and ATP5MF and ATP5PF) or (ATP5MG and ATP5MC2 and NSF and ATP5PD and ATP5MF and ATP5PF and ATP5ME and ATP5PB) or (ATP5MG and NSF and ATP5PD and ATP5PB and ATP5PF and ATP5MF and ATP5ME and ATP5MC3) or (ATP5MC3 and NSF and ATP5MF and ATP5PF and ATP5PD and ATP5ME and ATP5PB and ATP5MG) or (NSF and ATP5PB and ATP5PF and ATP5PD and ATP5ME and ATP5MG and ATP5MC3 and ATP5MF) or (ATP5MG and NSF and ATP5PD and ATP5MF and ATP5PF and ATP5MC3 and ATP5ME and ATP5PB) or (ATP5MC3 and ATP5MG and NSF and ATP5PD and ATP5PB and ATP5MF and ATP5PF and ATP5ME) or (ATP5MG and NSF and ATP5MC1 and ATP5PD and ATP5PF and ATP5MF and ATP5ME and ATP5PB) or (NSF and ATP5MF and ATP5PB and ATP5PD and ATP5ME and ATP5MG and ATP5MC3 and ATP5PF) or (ATP5MG and NSF and ATP5PD and ATP5PB and ATP5MF and ATP5MC3 and ATP5PF and ATP5ME) or (ATP5MG and NSF and ATP5PD and ATP5MF and ATP5PF and ATP5MC3 and ATP5ME and ATP5PB) or (ATP5MG and NSF and ATP5MC1 and ATP5PF and ATP5MF and ATP5PD and ATP5ME and ATP5PB) or (ATP5MC2 and NSF and ATP5PB and ATP5PD and ATP5ME and ATP5MG and ATP5MF and ATP5PF) or (ATP5MG and ATP5MC2 and NSF and ATP5PD and ATP5MF and ATP5PB and ATP5PF and ATP5ME) or (NSF and ATP5PB and ATP5PD and ATP5ME and ATP5MG and ATP5MC2 and ATP5MF and ATP5PF) or (NSF and ATP5PB and ATP5PD and ATP5ME and ATP5MC3 and ATP5MG and ATP5PF and ATP5MF) or (ATP5MG and NSF and ATP5PD and ATP5MF and ATP5PF and ATP5MC1 and ATP5ME and ATP5PB) or (ATP5MG and NSF and ATP5PD and ATP5MF and ATP5PF and ATP5ME and ATP5MC3 and ATP5PB) or (ATP5MG and NSF and ATP5PD and ATP5MF and ATP5MC2 and ATP5PB and ATP5PF and ATP5ME) or (NSF and ATP5PB and ATP5PD and ATP5ME and ATP5MC3 and ATP5MG and ATP5MF and ATP5PF) or (ATP5MG and NSF and ATP5PD and ATP5PB and ATP5PF and ATP5MF and ATP5ME and ATP5MC3) or (ATP5MG and NSF and ATP5MC1 and ATP5PD and ATP5MF and ATP5PB and ATP5PF and ATP5ME) or (ATP5MG and NSF and ATP5PD and ATP5MF and ATP5PF and ATP5ME and ATP5MC3 and ATP5PB) or (ATP5MG and NSF and ATP5PD and ATP5MF and ATP5PB and ATP5MC2 and ATP5PF and ATP5ME) or (NSF and ATP5PD and ATP5MC1 and ATP5ME and ATP5PB and ATP5MG and ATP5MF and ATP5PF) or (ATP5MG and ATP5MC2 and NSF and ATP5PD and ATP5PB and ATP5MF and ATP5PF and ATP5ME) or (ATP5MC3 and NSF and ATP5PB and ATP5PD and ATP5PF and ATP5ME and ATP5MG and ATP5MF) or (NSF and ATP5MF and ATP5PB and ATP5PD and ATP5ME and ATP5MC3 and ATP5MG and ATP5PF) or (NSF and ATP5PD and ATP5MC1 and ATP5ME and ATP5PB and ATP5MG and ATP5MF and ATP5PF) or (NSF and ATP5MF and ATP5PB and ATP5PD and ATP5MC1 and ATP5ME and ATP5MG and ATP5PF) or (ATP5MG and NSF and ATP5MC1 and ATP5PD and ATP5MF and ATP5PB and ATP5PF and ATP5ME) or (ATP5MG and NSF and ATP5MC1 and ATP5PD and ATP5PB and ATP5PF and ATP5MF and ATP5ME) or (ATP5MC3 and NSF and ATP5MF and ATP5PF and ATP5PB and ATP5PD and ATP5ME and ATP5MG) or (ATP5MG and NSF and ATP5PD and ATP5MF and ATP5PF and ATP5ME and ATP5MC3 and ATP5PB) or (ATP5MG and NSF and ATP5MC1 and ATP5PD and ATP5PB and ATP5MF and ATP5PF and ATP5ME) or (ATP5MG and NSF and ATP5PD and ATP5PB and ATP5MF and ATP5PF and ATP5MC1 and ATP5ME) or (ATP5MC3 and ATP5MG and NSF and ATP5PD and ATP5MF and ATP5PB and ATP5PF and ATP5ME) or (ATP5MG and NSF and ATP5PD and ATP5PB and ATP5MF and ATP5PF and ATP5ME and ATP5MC3) or (NSF and ATP5PB and ATP5PF and ATP5PD and ATP5ME and ATP5MG and ATP5MC2 and ATP5MF) or (ATP5MC3 and NSF and ATP5PB and ATP5PD and ATP5PF and ATP5ME and ATP5MG and ATP5MF) or (ATP5MC2 and NSF and ATP5MF and ATP5PF and ATP5PB and ATP5PD and ATP5ME and ATP5MG) or (ATP5MG and ATP5MC2 and NSF and ATP5PD and ATP5PF and ATP5MF and ATP5ME and ATP5PB) or (NSF and ATP5MF and ATP5PB and ATP5PD and ATP5ME and ATP5MC3 and ATP5MG and ATP5PF) or (ATP5MG and NSF and ATP5PD and ATP5PB and ATP5MF and ATP5PF and ATP5MC1 and ATP5ME) or (ATP5MC2 and NSF and ATP5PB and ATP5PD and ATP5ME and ATP5MG and ATP5PF and ATP5MF) or (ATP5MG and NSF and ATP5PD and ATP5MF and ATP5PB and ATP5PF and ATP5MC1 and ATP5ME) or (ATP5MG and NSF and ATP5MC1 and ATP5PD and ATP5MF and ATP5PB and ATP5PF and ATP5ME) or (ATP5MG and NSF and ATP5PD and ATP5MF and ATP5MC2 and ATP5PF and ATP5ME and ATP5PB) or (ATP5MC3 and NSF and ATP5PB and ATP5PD and ATP5ME and ATP5MG and ATP5PF and ATP5MF) or (ATP5MG and NSF and ATP5PD and ATP5MF and ATP5MC2 and ATP5PF and ATP5ME and ATP5PB) or (NSF and ATP5PB and ATP5PD and ATP5MC1 and ATP5ME and ATP5MG and ATP5MF and ATP5PF) or (ATP5MG and NSF and ATP5PD and ATP5MF and ATP5PB and ATP5PF and ATP5ME and ATP5MC3) or (ATP5MG and NSF and ATP5PD and ATP5MF and ATP5MC2 and ATP5PB and ATP5PF and ATP5ME) or (NSF and ATP5PD and ATP5PF and ATP5ME and ATP5PB and ATP5MG and ATP5MC2 and ATP5MF) or (ATP5MG and ATP5MC2 and NSF and ATP5PD and ATP5PB and ATP5PF and ATP5MF and ATP5ME) or (ATP5MG and NSF and ATP5PD and ATP5PB and ATP5PF and ATP5MF and ATP5ME and ATP5MC3) or (ATP5MG and NSF and ATP5PD and ATP5MF and ATP5MC3 and ATP5PF and ATP5ME and ATP5PB) or (ATP5MG and ATP5MC2 and NSF and ATP5PD and ATP5PF and ATP5PB and ATP5MF and ATP5ME) or (NSF and ATP5PB and ATP5PD and ATP5ME and ATP5MG and ATP5PF and ATP5MC3 and ATP5MF) or (ATP5MG and NSF and ATP5PD and ATP5PF and ATP5MF and ATP5PB and ATP5ME and ATP5MC3) or (NSF and ATP5PD and ATP5ME and ATP5PB and ATP5MG and ATP5MC3 and ATP5MF and ATP5PF) or (NSF and ATP5PD and ATP5MC1 and ATP5ME and ATP5PB and ATP5MG and ATP5PF and ATP5MF) or (ATP5MG and NSF and ATP5PD and ATP5PB and ATP5PF and ATP5MF and ATP5ME and ATP5MC3) or (ATP5MG and NSF and ATP5PD and ATP5PB and ATP5MC2 and ATP5PF and ATP5MF and ATP5ME) or (ATP5MC3 and NSF and ATP5PD and ATP5ME and ATP5PB and ATP5MG and ATP5MF and ATP5PF) or (ATP5MG and NSF and ATP5MC1 and ATP5PB and ATP5PD and ATP5PF and ATP5MF and ATP5ME) or (ATP5MC2 and NSF and ATP5PF and ATP5PB and ATP5PD and ATP5ME and ATP5MG and ATP5MF) or (ATP5MG and NSF and ATP5PD and ATP5PF and ATP5MF and ATP5MC3 and ATP5ME and ATP5PB) or (NSF and ATP5PB and ATP5PD and ATP5MC1 and ATP5ME and ATP5MG and ATP5PF and ATP5MF) or (ATP5MC3 and NSF and ATP5MF and ATP5PB and ATP5PF and ATP5PD and ATP5ME and ATP5MG) or (ATP5MG and NSF and ATP5PD and ATP5PB and ATP5PF and ATP5MF and ATP5MC3 and ATP5ME) or (ATP5MG and NSF and ATP5MC1 and ATP5PD and ATP5MF and ATP5PF and ATP5ME and ATP5PB) or (NSF and ATP5MF and ATP5PB and ATP5PD and ATP5ME and ATP5MG and ATP5MC2 and ATP5PF) or (ATP5MG and NSF and ATP5PD and ATP5PB and ATP5MF and ATP5MC2 and ATP5PF and ATP5ME) or (ATP5MG and NSF and ATP5PD and ATP5MF and ATP5PB and ATP5PF and ATP5MC1 and ATP5ME) or (ATP5MG and ATP5MC2 and NSF and ATP5PD and ATP5MF and ATP5PF and ATP5ME and ATP5PB) or (ATP5MG and NSF and ATP5MC1 and ATP5MF and ATP5PD and ATP5PF and ATP5ME and ATP5PB) or (NSF and ATP5PF and ATP5PD and ATP5ME and ATP5PB and ATP5MG and ATP5MC2 and ATP5MF) or (ATP5MG and NSF and ATP5PD and ATP5MF and ATP5MC2 and ATP5PB and ATP5PF and ATP5ME) or (ATP5MC3 and ATP5MG and NSF and ATP5PD and ATP5PB and ATP5PF and ATP5MF and ATP5ME) or (ATP5MG and NSF and ATP5MC1 and ATP5PB and ATP5PF and ATP5PD and ATP5MF and ATP5ME) or (ATP5MG and NSF and ATP5PD and ATP5MF and ATP5MC1 and ATP5PF and ATP5ME and ATP5PB) or (ATP5MC3 and ATP5MG and NSF and ATP5PD and ATP5MF and ATP5PF and ATP5ME and ATP5PB) or (NSF and ATP5PB and ATP5PD and ATP5ME and ATP5MG and ATP5MC2 and ATP5MF and ATP5PF) or (ATP5MC3 and ATP5MG and NSF and ATP5PD and ATP5PF and ATP5MF and ATP5ME and ATP5PB) or (ATP5MG and NSF and ATP5PD and ATP5MF and ATP5MC3 and ATP5PF and ATP5ME and ATP5PB) or (ATP5MG and NSF and ATP5PD and ATP5PB and ATP5MF and ATP5MC3 and ATP5PF and ATP5ME) or (ATP5MG and NSF and ATP5PD and ATP5PF and ATP5MF and ATP5ME and ATP5MC3 and ATP5PB) or (ATP5MG and NSF and ATP5PD and ATP5MF and ATP5PB and ATP5PF and ATP5ME and ATP5MC3) or (NSF and ATP5PB and ATP5PD and ATP5ME and ATP5MG and ATP5MF and ATP5PF and ATP5MC3) or (NSF and ATP5MF and ATP5PB and ATP5PD and ATP5PF and ATP5ME and ATP5MG and ATP5MC2) or (ATP5MG and NSF and ATP5MC1 and ATP5PD and ATP5MF and ATP5PF and ATP5ME and ATP5PB) or (NSF and ATP5PB and ATP5PD and ATP5PF and ATP5MC1 and ATP5ME and ATP5MG and ATP5MF) or (ATP5MG and NSF and ATP5MC1 and ATP5PD and ATP5PB and ATP5MF and ATP5PF and ATP5ME) or (ATP5MG and NSF and ATP5PD and ATP5MF and ATP5PF and ATP5MC2 and ATP5ME and ATP5PB) or (ATP5MG and NSF and ATP5MC1 and ATP5PD and ATP5PB and ATP5MF and ATP5PF and ATP5ME) or (NSF and ATP5PB and ATP5PD and ATP5PF and ATP5ME and ATP5MC3 and ATP5MG and ATP5MF) or (NSF and ATP5PD and ATP5ME and ATP5MC3 and ATP5PB and ATP5MG and ATP5MF and ATP5PF) or (ATP5MG and NSF and ATP5MC1 and ATP5PD and ATP5MF and ATP5PF and ATP5ME and ATP5PB) or (NSF and ATP5PB and ATP5PF and ATP5PD and ATP5ME and ATP5MG and ATP5MF and ATP5MC3) or (ATP5MG and NSF and ATP5PD and ATP5MC2 and ATP5PB and ATP5MF and ATP5PF and ATP5ME) or (NSF and ATP5PD and ATP5ME and ATP5MC3 and ATP5PB and ATP5MG and ATP5PF and ATP5MF) or (ATP5MG and NSF and ATP5PD and ATP5MF and ATP5PB and ATP5MC3 and ATP5PF and ATP5ME) or (ATP5MC3 and ATP5MG and NSF and ATP5PD and ATP5MF and ATP5PB and ATP5PF and ATP5ME) or (ATP5MG and NSF and ATP5PD and ATP5PB and ATP5MF and ATP5MC3 and ATP5PF and ATP5ME) or (ATP5MC2 and NSF and ATP5MF and ATP5PD and ATP5PF and ATP5ME and ATP5PB and ATP5MG) or (ATP5MG and NSF and ATP5PD and ATP5MF and ATP5PB and ATP5MC3 and ATP5PF and ATP5ME) or (NSF and ATP5PB and ATP5PD and ATP5ME and ATP5MC3 and ATP5MG and ATP5MF and ATP5PF) or (ATP5MC3 and ATP5MG and NSF and ATP5PD and ATP5MF and ATP5PB and ATP5PF and ATP5ME) or (ATP5MG and NSF and ATP5PD and ATP5MF and ATP5PF and ATP5MC1 and ATP5ME and ATP5PB) or (ATP5MG and NSF and ATP5PD and ATP5MF and ATP5PB and ATP5PF and ATP5MC1 and ATP5ME) or (NSF and ATP5PB and ATP5PD and ATP5MC1 and ATP5ME and ATP5MG and ATP5PF and ATP5MF) or (ATP5MG and NSF and ATP5PD and ATP5MF and ATP5PB and ATP5PF and ATP5MC1 and ATP5ME) or (ATP5MG and ATP5MC2 and NSF and ATP5PD and ATP5MF and ATP5PF and ATP5ME and ATP5PB) or (ATP5MG and NSF and ATP5PD and ATP5MF and ATP5MC3 and ATP5PF and ATP5ME and ATP5PB) or (ATP5MG and NSF and ATP5PD and ATP5MF and ATP5PB and ATP5MC2 and ATP5PF and ATP5ME) or (ATP5MG and NSF and ATP5PD and ATP5MF and ATP5MC2 and ATP5PF and ATP5ME and ATP5PB) or (ATP5MG and NSF and ATP5PD and ATP5PB and ATP5PF and ATP5MF and ATP5MC3 and ATP5ME) or (ATP5MG and ATP5MC2 and NSF and ATP5PD and ATP5PB and ATP5PF and ATP5MF and ATP5ME) or (ATP5MC3 and ATP5MG and NSF and ATP5PD and ATP5MF and ATP5PB and ATP5PF and ATP5ME) or (ATP5MC3 and NSF and ATP5PF and ATP5PB and ATP5PD and ATP5ME and ATP5MG and ATP5MF) or (NSF and ATP5PD and ATP5ME and ATP5MC3 and ATP5PB and ATP5MG and ATP5MF and ATP5PF) or (ATP5MC2 and NSF and ATP5PB and ATP5PF and ATP5PD and ATP5ME and ATP5MG and ATP5MF) or (ATP5MG and NSF and ATP5MC1 and ATP5MF and ATP5PD and ATP5PF and ATP5ME and ATP5PB) or (ATP5MC3 and NSF and ATP5MF and ATP5PB and ATP5PD and ATP5ME and ATP5MG and ATP5PF) or (NSF and ATP5MF and ATP5PB and ATP5PD and ATP5ME and ATP5MG and ATP5MC2 and ATP5PF) or (ATP5MG and NSF and ATP5MC1 and ATP5MF and ATP5PB and ATP5PD and ATP5PF and ATP5ME) or (ATP5MG and NSF and ATP5MC1 and ATP5MF and ATP5PB and ATP5PD and ATP5PF and ATP5ME) or (ATP5MG and NSF and ATP5MC1 and ATP5PD and ATP5MF and ATP5PB and ATP5PF and ATP5ME) or (ATP5MC3 and NSF and ATP5MF and ATP5PD and ATP5ME and ATP5PB and ATP5MG and ATP5PF) or (ATP5MC2 and NSF and ATP5PB and ATP5PF and ATP5PD and ATP5ME and ATP5MG and ATP5MF) or (ATP5MC3 and NSF and ATP5PB and ATP5PD and ATP5ME and ATP5MG and ATP5MF and ATP5PF) or (NSF and ATP5PD and ATP5MC1 and ATP5ME and ATP5PB and ATP5MG and ATP5MF and ATP5PF) or (ATP5MG and NSF and ATP5MC1 and ATP5PB and ATP5PD and ATP5MF and ATP5PF and ATP5ME) or (NSF and ATP5PB and ATP5PD and ATP5ME and ATP5MG and ATP5MC2 and ATP5PF and ATP5MF) or (NSF and ATP5PD and ATP5ME and ATP5MC3 and ATP5PB and ATP5MG and ATP5PF and ATP5MF) or (ATP5MC2 and NSF and ATP5PB and ATP5PD and ATP5ME and ATP5MG and ATP5MF and ATP5PF) or (NSF and ATP5MF and ATP5PF and ATP5PB and ATP5PD and ATP5ME and ATP5MG and ATP5MC2) or (NSF and ATP5PB and ATP5PD and ATP5MC1 and ATP5ME and ATP5MG and ATP5MF and ATP5PF) or (NSF and ATP5PB and ATP5PD and ATP5ME and ATP5MG and ATP5MF and ATP5PF and ATP5MC3) or (NSF and ATP5PF and ATP5PD and ATP5MC1 and ATP5ME and ATP5PB and ATP5MG and ATP5MF) or (ATP5MG and NSF and ATP5MC1 and ATP5PD and ATP5PF and ATP5MF and ATP5ME and ATP5PB) or (ATP5MG and NSF and ATP5PD and ATP5MF and ATP5PB and ATP5MC3 and ATP5PF and ATP5ME) or (ATP5MG and NSF and ATP5MC1 and ATP5PD and ATP5PF and ATP5PB and ATP5MF and ATP5ME) or (ATP5MG and NSF and ATP5PD and ATP5MF and ATP5PB and ATP5MC2 and ATP5PF and ATP5ME) or (ATP5MC2 and NSF and ATP5PB and ATP5PD and ATP5PF and ATP5ME and ATP5MG and ATP5MF) or (ATP5MG and NSF and ATP5MC1 and ATP5MF and ATP5PD and ATP5PF and ATP5ME and ATP5PB) or (ATP5MC3 and ATP5MG and NSF and ATP5PD and ATP5PB and ATP5PF and ATP5MF and ATP5ME) or (ATP5MG and NSF and ATP5PD and ATP5PB and ATP5PF and ATP5MF and ATP5MC1 and ATP5ME) or (ATP5MC3 and ATP5MG and NSF and ATP5PD and ATP5PB and ATP5MF and ATP5PF and ATP5ME) or (ATP5MC2 and NSF and ATP5PD and ATP5ME and ATP5PB and ATP5MG and ATP5MF and ATP5PF) or (ATP5MG and NSF and ATP5PD and ATP5PF and ATP5MF and ATP5MC1 and ATP5ME and ATP5PB) or (NSF and ATP5PD and ATP5ME and ATP5PB and ATP5MG and ATP5MF and ATP5PF and ATP5MC3) or (ATP5MG and NSF and ATP5PD and ATP5MF and ATP5PF and ATP5ME and ATP5MC3 and ATP5PB) or (ATP5MG and ATP5MC2 and NSF and ATP5PD and ATP5MF and ATP5PB and ATP5PF and ATP5ME) or (ATP5MC3 and ATP5MG and NSF and ATP5PD and ATP5MF and ATP5PF and ATP5ME and ATP5PB) or (NSF and ATP5PB and ATP5PD and ATP5PF and ATP5MC1 and ATP5ME and ATP5MG and ATP5MF) or (ATP5MG and NSF and ATP5PD and ATP5PB and ATP5MF and ATP5PF and ATP5MC3 and ATP5ME) or (ATP5MG and NSF and ATP5MC1 and ATP5PD and ATP5PB and ATP5MF and ATP5PF and ATP5ME) or (ATP5MG and ATP5MC2 and NSF and ATP5PD and ATP5MF and ATP5PB and ATP5PF and ATP5ME) or (ATP5MG and NSF and ATP5PD and ATP5MF and ATP5PB and ATP5MC2 and ATP5PF and ATP5ME) or (NSF and ATP5MF and ATP5PB and ATP5PF and ATP5PD and ATP5MC1 and ATP5ME and ATP5MG) or (ATP5MG and NSF and ATP5MC1 and ATP5PB and ATP5PD and ATP5PF and ATP5MF and ATP5ME) or (ATP5MG and NSF and ATP5PD and ATP5PB and ATP5MF and ATP5PF and ATP5ME and ATP5MC3) or (ATP5MC3 and ATP5MG and NSF and ATP5PD and ATP5PB and ATP5MF and ATP5PF and ATP5ME) or (ATP5MG and NSF and ATP5PD and ATP5MC2 and ATP5PF and ATP5MF and ATP5ME and ATP5PB) or (ATP5MG and NSF and ATP5MC1 and ATP5MF and ATP5PB and ATP5PD and ATP5PF and ATP5ME) or (ATP5MG and NSF and ATP5MC1 and ATP5MF and ATP5PB and ATP5PD and ATP5PF and ATP5ME) or (ATP5MG and NSF and ATP5PD and ATP5MF and ATP5MC2 and ATP5PF and ATP5ME and ATP5PB) or (ATP5MG and NSF and ATP5PD and ATP5MF and ATP5PB and ATP5PF and ATP5ME and ATP5MC3) or (ATP5MC3 and ATP5MG and NSF and ATP5PD and ATP5MF and ATP5PF and ATP5ME and ATP5PB) or (ATP5MC2 and NSF and ATP5PB and ATP5PD and ATP5ME and ATP5MG and ATP5PF and ATP5MF) or (NSF and ATP5MF and ATP5PB and ATP5PD and ATP5PF and ATP5MC1 and ATP5ME and ATP5MG) or (NSF and ATP5MF and ATP5PD and ATP5PF and ATP5ME and ATP5PB and ATP5MG and ATP5MC3) or (ATP5MG and NSF and ATP5PD and ATP5MF and ATP5PB and ATP5PF and ATP5ME and ATP5MC3) or (ATP5MG and NSF and ATP5PD and ATP5PB and ATP5MF and ATP5MC2 and ATP5PF and ATP5ME) or (ATP5MG and NSF and ATP5PD and ATP5MF and ATP5PF and ATP5MC1 and ATP5ME and ATP5PB) or (ATP5MG and NSF and ATP5PD and ATP5MF and ATP5PB and ATP5MC3 and ATP5PF and ATP5ME) or (ATP5MC3 and ATP5MG and NSF and ATP5PD and ATP5PF and ATP5MF and ATP5ME and ATP5PB) or (ATP5MC3 and ATP5MG and NSF and ATP5PD and ATP5MF and ATP5PB and ATP5PF and ATP5ME) or (ATP5MG and ATP5MC2 and NSF and ATP5PD and ATP5MF and ATP5PF and ATP5ME and ATP5PB) or (ATP5MC3 and NSF and ATP5PB and ATP5PD and ATP5PF and ATP5ME and ATP5MG and ATP5MF) or (ATP5MC3 and NSF and ATP5PB and ATP5PD and ATP5ME and ATP5MG and ATP5MF and ATP5PF) or (NSF and ATP5MF and ATP5PB and ATP5PD and ATP5ME and ATP5MG and ATP5MC2 and ATP5PF) or (NSF and ATP5PB and ATP5PD and ATP5PF and ATP5ME and ATP5MC3 and ATP5MG and ATP5MF) or (ATP5MG and NSF and ATP5PD and ATP5MF and ATP5PB and ATP5PF and ATP5ME and ATP5MC3) or (ATP5MG and ATP5MC2 and NSF and ATP5PD and ATP5MF and ATP5PF and ATP5ME and ATP5PB) or (ATP5MG and NSF and ATP5PD and ATP5PB and ATP5MF and ATP5PF and ATP5ME and ATP5MC3) or (NSF and ATP5MF and ATP5PB and ATP5PD and ATP5PF and ATP5MC1 and ATP5ME and ATP5MG) or (ATP5MC2 and NSF and ATP5PB and ATP5PD and ATP5PF and ATP5ME and ATP5MG and ATP5MF) or (ATP5MG and NSF and ATP5PD and ATP5MC2 and ATP5PF and ATP5MF and ATP5ME and ATP5PB) or (ATP5MG and NSF and ATP5MC1 and ATP5PD and ATP5PB and ATP5MF and ATP5PF and ATP5ME) or (ATP5MG and ATP5MC2 and NSF and ATP5PD and ATP5PB and ATP5MF and ATP5PF and ATP5ME) or (NSF and ATP5MF and ATP5PB and ATP5PD and ATP5ME and ATP5MG and ATP5MC2 and ATP5PF) or (ATP5MC3 and NSF and ATP5PF and ATP5PD and ATP5ME and ATP5PB and ATP5MG and ATP5MF) or (ATP5MG and NSF and ATP5MC1 and ATP5PB and ATP5PD and ATP5PF and ATP5MF and ATP5ME) or (ATP5MG and NSF and ATP5MC1 and ATP5PD and ATP5MF and ATP5PB and ATP5PF and ATP5ME) or (ATP5MG and NSF and ATP5MC1 and ATP5PB and ATP5MF and ATP5PD and ATP5PF and ATP5ME) or (ATP5MG and NSF and ATP5PD and ATP5PB and ATP5PF and ATP5MF and ATP5MC1 and ATP5ME) or (ATP5MG and NSF and ATP5PD and ATP5MF and ATP5PB and ATP5PF and ATP5ME and ATP5MC3) or (ATP5MC2 and NSF and ATP5MF and ATP5PB and ATP5PD and ATP5PF and ATP5ME and ATP5MG) or (NSF and ATP5PF and ATP5PD and ATP5ME and ATP5PB and ATP5MG and ATP5MC2 and ATP5MF) or (ATP5MG and NSF and ATP5MC1 and ATP5MF and ATP5PD and ATP5PF and ATP5ME and ATP5PB) or (ATP5MG and NSF and ATP5PD and ATP5PB and ATP5MC2 and ATP5MF and ATP5PF and ATP5ME) or (ATP5MC3 and ATP5MG and NSF and ATP5PD and ATP5MF and ATP5PB and ATP5PF and ATP5ME) or (NSF and ATP5PD and ATP5ME and ATP5PB and ATP5MG and ATP5MF and ATP5MC3 and ATP5PF) or (ATP5MG and ATP5MC2 and NSF and ATP5PD and ATP5MF and ATP5PF and ATP5ME and ATP5PB) or (ATP5MC2 and NSF and ATP5PB and ATP5PD and ATP5ME and ATP5MG and ATP5MF and ATP5PF) or (NSF and ATP5MF and ATP5PB and ATP5PD and ATP5PF and ATP5ME and ATP5MG and ATP5MC3) or (ATP5MG and NSF and ATP5PD and ATP5PB and ATP5MF and ATP5MC3 and ATP5PF and ATP5ME) or (ATP5MC2 and NSF and ATP5PB and ATP5PD and ATP5ME and ATP5MG and ATP5MF and ATP5PF) or (NSF and ATP5PF and ATP5PD and ATP5ME and ATP5MC3 and ATP5PB and ATP5MG and ATP5MF) or (ATP5MC2 and NSF and ATP5MF and ATP5PF and ATP5PD and ATP5ME and ATP5PB and ATP5MG) or (NSF and ATP5PB and ATP5PD and ATP5ME and ATP5MG and ATP5MC2 and ATP5PF and ATP5MF) or (ATP5MG and NSF and ATP5MC1 and ATP5PD and ATP5PF and ATP5MF and ATP5ME and ATP5PB) or (ATP5MC2 and NSF and ATP5PD and ATP5ME and ATP5PB and ATP5MG and ATP5MF and ATP5PF) or (NSF and ATP5PB and ATP5PD and ATP5PF and ATP5ME and ATP5MG and ATP5MC3 and ATP5MF) or (NSF and ATP5MF and ATP5PB and ATP5PF and ATP5PD and ATP5ME and ATP5MG and ATP5MC2) or (NSF and ATP5MF and ATP5PD and ATP5PF and ATP5ME and ATP5PB and ATP5MG and ATP5MC2) or (NSF and ATP5PD and ATP5PF and ATP5MC1 and ATP5ME and ATP5PB and ATP5MG and ATP5MF) or (ATP5MC3 and ATP5MG and NSF and ATP5PD and ATP5MF and ATP5PB and ATP5PF and ATP5ME) or